Pathway: Glutathione metabolism - Klebsiella pneumoniae subsp. pneumoniae KPR0928
KEGG pathway kpq00480
Organism: Klebsiella pneumoniae subsp. pneumoniae KPR0928 (Prokaryotes > Bacteria > Enterobacteria > Klebsiella)
Projected from a reference pathway through KEGG orthologs, so not all of it need apply to this organism.
Class: Metabolism > Metabolism of other amino acids

Glutathione biosynthesis, glutamate => glutathione (module M00118, complete in this genome):
(1) L-Glutamate => gamma-L-Glutamyl-L-cysteine. ATP + L-Glutamate + L-Cysteine <=> ADP + Orthophosphate + gamma-L-Glutamyl-L-cysteine (R00894, EC 6.3.2.2). Catalysed by glutamate---cysteine ligase: KPR0928_19870; glutamate---cysteine ligase / carboxylate-amine ligase: KPR0928_06905.
(2) gamma-L-Glutamyl-L-cysteine => Glutathione. ATP + gamma-L-Glutamyl-L-cysteine + Glycine <=> ADP + Orthophosphate + Glutathione (R00497, EC 6.3.2.3). Catalysed by glutathione synthase: KPR0928_21670.

Further reactions:
- 5-Oxoproline => L-Glutamate. ATP + 5-Oxoproline + 2 H2O <=> ADP + Orthophosphate + L-Glutamate (R00251, EC 3.5.2.9). Catalysed by 5-oxoprolinase (ATP-hydrolysing) subunit A: KPR0928_07705; 5-oxoprolinase (ATP-hydrolysing) subunit B: KPR0928_07695; 5-oxoprolinase (ATP-hydrolysing) subunit C: KPR0928_07700.
- NADPH + Glutathione disulfide => NADP+ + Glutathione. 2 Glutathione + NADP+ <=> Glutathione disulfide + NADPH + H+ (R00115, EC 1.8.1.7). Catalysed by glutathione reductase (NADPH): KPR0928_24510.
- Glutathione => Glutathione disulfide. Hydrogen peroxide + 2 Glutathione <=> Glutathione disulfide + 2 H2O (R00274, EC 1.11.1.9). Catalysed by glutathione peroxidase: KPR0928_10470, btuE (KPR0928_15545).
- Glutathione => Cys-Gly + L-Glutamate. Glutathione + H2O <=> Cys-Gly + L-Glutamate (R00494, EC 3.4.19.13). Catalysed by gamma-glutamyltranspeptidase / glutathione hydrolase: ggt (KPR0928_24215).
- Cys-Gly => Glycine + L-Cysteine. Cys-Gly + H2O <=> L-Cysteine + Glycine (R00899, EC 3.4.11.1, 3.4.11.2, 3.4.11.23, 3.4.13.-). Catalysed by leucyl aminopeptidase: KPR0928_02650; aminopeptidase N: pepN (KPR0928_09145); dipeptidase D: KPR0928_04910; PepB aminopeptidase: KPR0928_19170.
- Glutathione + L-Amino acid => (5-L-Glutamyl)-L-amino acid + Cys-Gly. Glutathione + L-Amino acid <=> Cys-Gly + (5-L-Glutamyl)-L-amino acid (R01262, EC 2.3.2.2). Catalysed by gamma-glutamyltranspeptidase / glutathione hydrolase: ggt.
- Spermidine + Glutathione => Glutathionylspermidine. ATP + Glutathione + Spermidine <=> ADP + Orthophosphate + Glutathionylspermidine (R01917, EC 6.3.1.8). Catalysed by glutathionylspermidine amidase/synthetase: KPR0928_22145.
- Glutathionylspermidine => Spermidine + Glutathione. Glutathionylspermidine + H2O <=> Glutathione + Spermidine (R01918, EC 3.5.1.78). Catalysed by glutathionylspermidine amidase/synthetase: KPR0928_22145.
- RX + Glutathione => R-S-Glutathione. RX + Glutathione <=> Halide + R-S-Glutathione (R03522, EC 2.5.1.18). Catalysed by glutathione S-transferase: KPR0928_01615, KPR0928_04970, KPR0928_08440, KPR0928_14555, KPR0928_18360, KPR0928_24515.
- R-S-Glutathione => R-S-Cysteinylglycine + L-Glutamate. R-S-Glutathione + H2O <=> R-S-Cysteinylglycine + L-Glutamate (R03916, EC 2.3.2.2). Catalysed by gamma-glutamyltranspeptidase / glutathione hydrolase: ggt.
- R-S-Cysteinylglycine => S-Substituted L-cysteine + Glycine. R-S-Cysteinylglycine + H2O <=> S-Substituted L-cysteine + Glycine (R04951, EC 3.4.11.1, 3.4.11.2, 3.4.11.23, 3.4.13.-). Catalysed by leucyl aminopeptidase: KPR0928_02650; aminopeptidase N: pepN; dipeptidase D: KPR0928_04910; PepB aminopeptidase: KPR0928_19170.
- Glutathione <=> Cys-Gly + 5-Oxoproline (R11861, EC 4.3.2.7). Catalysed by glutathione-specific gamma-glutamylcyclotransferase: KPR0928_15845.
- NADP+ => NADPH. Isocitrate + NADP+ <=> 2-Oxoglutarate + CO2 + NADPH + H+ (R00267, EC 1.1.1.42). Catalysed by isocitrate dehydrogenase: KPR0928_10240.
- NADP+ => NADPH. 6-Phospho-D-gluconate + NADP+ <=> D-Ribulose 5-phosphate + CO2 + NADPH + H+ (R01528, EC 1.1.1.44). Catalysed by 6-phosphogluconate dehydrogenase: KPR0928_17400.
- NADP+ => NADPH. beta-D-Glucose 6-phosphate + NADP+ <=> D-Glucono-1,5-lactone 6-phosphate + NADPH + H+ (R02736, EC 1.1.1.363, 1.1.1.49). Catalysed by glucose-6-phosphate 1-dehydrogenase: KPR0928_16580.
- L-Ornithine => Putrescine. L-Ornithine <=> Putrescine + CO2 (R00670, EC 4.1.1.17). Catalysed by ornithine decarboxylase: KPR0928_21755.
- Putrescine => Spermidine. S-Adenosylmethioninamine + Putrescine <=> 5'-Methylthioadenosine + Spermidine (R01920, EC 2.5.1.16). Catalysed by spermidine synthase: KPR0928_04270.
- Cadaverine => Aminopropylcadaverine. S-Adenosylmethioninamine + Cadaverine <=> 5'-Methylthioadenosine + Aminopropylcadaverine (R08359, EC 2.5.1.16). Catalysed by spermidine synthase: KPR0928_04270.

Modules complete in this genome:
- Glutathione biosynthesis, glutamate => glutathione (M00118)
